# Cardiolipin Biosynthesis CL(a-13:0/i-13:0/18:2(9Z,11Z)/i-19:0)[rac] (PW587864)

Organism: Bos taurus
Category: Metabolic
Propagated by homology from PW386413

## Summary
Cardiolipin (CL) is an important component of the inner mitochondrial membrane where it constitutes about 20% of the total lipid composition. It is essential for the optimal function of numerous enzymes that are involved in mitochondrial energy metabolism (Wikipedia). Cardiolipin biosynthesis occurs mainly in the mitochondria, but there also exists an alternative synthesis route for CDP-diacylglycerol that takes place in the endoplasmic reticulum. This second route may supplement this pathway. All membrane-localized enzymes are coloured dark green in the image. First, dihydroxyacetone phosphate (or glycerone phosphate) from glycolysis is used by the cytosolic enzyme glycerol-3-phosphate dehydrogenase [NAD(+)] to synthesize sn-glycerol 3-phosphate. Second, the mitochondrial outer membrane enzyme glycerol-3-phosphate acyltransferase esterifies an acyl-group to the sn-1 position of sn-glycerol 3-phosphate to form 1-acyl-sn-glycerol 3-phosphate (lysophosphatidic acid or LPA). Third, the enzyme 1-acyl-sn-glycerol-3-phosphate acyltransferase converts LPA into phosphatidic acid (PA or 1,2-diacyl-sn-glycerol 3-phosphate) by esterifying an acyl-group to the sn-2 position of the glycerol backbone. PA is then transferred to the inner mitochondrial membrane to continue cardiolipin synthesis. Fourth, magnesium-dependent phosphatidate cytidylyltransferase catalyzes the conversion of PA into CDP-diacylglycerol. Fifth, CDP-diacylglycerol--glycerol-3-phosphate 3-phosphatidyltransferase synthesizes phosphatidylglycerophosphate (PGP). Sixth, phosphatidylglycerophosphatase and protein-tyrosine phosphatase dephosphorylates PGP to form phosphatidylglycerol (PG). Last, cardiolipin synthase catalyzes the synthesis of cardiolipin by transferring a phosphatidyl group from a second CDP-diacylglycerol to PG. It requires a divalent metal cation cofactor.

## Reactions among these elements
1. Dihydroxyacetone phosphate + NADH => Glycerol 3-phosphate + NAD; catalyst: Glycerol-3-phosphate dehydrogenase [NAD(+)], cytoplasmic (GPD1)
2. Anteisotridecanoyl-CoA + Glycerol 3-phosphate => Coenzyme A + LysoPA(a-13:0/0:0); catalyst: Glycerol-3-phosphate acyltransferase
3. LysoPA(a-13:0/0:0) + Isotridecanoyl-CoA => PA(a-13:0/i-13:0) + Coenzyme A; catalyst: 1-Acyl-sn-glycerol-3-phosphate acyltransferase epsilon
4. Cytidine triphosphate + PA(a-13:0/i-13:0) => Pyrophosphate + CDP-DG(a-13:0/i-13:0); catalyst: Phosphatidate cytidylyltransferase 2
5. CDP-DG(a-13:0/i-13:0) + Glycerol 3-phosphate => PGP(a-13:0/i-13:0) + Cytidine monophosphate; catalyst: CDP-diacylglycerol--glycerol-3-phosphate 3-phosphatidyltransferase, mitochondrial

## Proteins
Glycerol-3-phosphate dehydrogenase [NAD(+)], cytoplasmic (GPD1, Q5EA88); Glycerol-3-phosphate dehydrogenase [NAD(+)], cytoplasmic (GPD1, Q2HJE6); Phosphatidate cytidylyltransferase 2 (CDS2, A0JNC1); CDP-diacylglycerol--glycerol-3-phosphate 3-phosphatidyltransferase, mitochondrial (PGS1, Q2KJ28); Glycerol-3-phosphate acyltransferase; 1-Acyl-sn-glycerol-3-phosphate acyltransferase epsilon; Phosphatidylglycerophosphatase and protein-tyrosine phosphatase 1; Cardiolipin synthase

## Genes in the diagram
GPAM, AGPAT4, PTPMT1, CRLS1

## Metabolites
Anteisotridecanoyl-CoA; CDP-DG(18:2(9Z,11Z)/i-19:0); CDP-DG(a-13:0/i-13:0); Coenzyme A; Cytidine monophosphate; Cytidine triphosphate; Dihydroxyacetone phosphate; Glycerol 3-phosphate; Hydrogen Ion; Isotridecanoyl-CoA; LysoPA(a-13:0/0:0); NAD; NADH; PA(a-13:0/i-13:0); PG(16:0/16:0); PGP(a-13:0/i-13:0); Phosphate; Pyrophosphate; Water